oleate biosynthesis II (animals and fungi) in Nostoc punctiforme
Subsystem of Nostoc-punctiforme (paromita98/RECONSTRUCTION-OF-GENOME-SCALE-METABOLIC-MODEL), a genome-scale metabolic model of Nostoc punctiforme. It holds 15 reactions and 2 genes.

- H2O + Palmitoyl-CoA -> H+ + CoA + Palmitate in the cytosol. Palmitoyl-CoA hydrolase (EC 3.1.2.2), no gene assigned.
- 2 H+ + O2 + strcoa + 2 Ferrocytochrome b5 -> 2 H2O + Oleoyl-CoA + 2 Ferricytochrome b5 in the cytosol. MGDG specific palmitate delta-7 desaturase  [SP:A8J015_CHLRE] (EC 1.14.19.1), encoded by NC_010628_1_5003366_5004163 or NC_010628_1_7711593_7710751.
- H2O + Oleoyl-CoA -> H+ + CoA + Oleate in the cytosol. Oleoyl-CoA hydrolase (EC 3.1.2.2), no gene assigned.
- H2O + Decanoyl-CoA -> H+ + CoA + Decanoate in the cytosol. decanoyl-CoA hydrolase (EC 3.1.2.2), no gene assigned.
- H2O + Lauroyl-CoA -> H+ + CoA + ddca in the cytosol. lauroyl-CoA hydrolase (EC 3.1.2.2), no gene assigned.
- H2O + Myristoyl-CoA -> H+ + CoA + Myristic acid in the cytosol. myristoyl-CoA hydrolase (EC 3.1.2.2), no gene assigned.
- H2O + strcoa -> H+ + CoA + ocdca in the cytosol. Stearoyl-CoA hydrolase (EC 3.1.2.2), no gene assigned.
- H2O + Icosanoyl-CoA -> 2 H+ + CoA + Arachidic acid in the cytosol. Icosanoyl-CoA hydrolase (EC 3.1.2.2), no gene assigned.
- H2O + Linoleoyl-CoA -> 2 H+ + CoA + Linoleate in the cytosol. Linoleoyl-CoA hydrolase (EC 3.1.2.2), no gene assigned.
- H2O + alpha-Linolenoyl-CoA -> 2 H+ + CoA + Linolenate in the cytosol. rxn11713 (EC 3.1.2.2), no gene assigned.
- H2O + (5Z,8Z,11Z,14Z,17Z)-Icosapentaenoyl-CoA -> 2 H+ + CoA + Eicosapentaenoic acid in the cytosol. rxn11714 (EC 3.1.2.2), no gene assigned.
- H2O + (4Z,7Z,10Z,13Z,16Z,19Z)-Docosahexaenoyl-CoA -> 2 H+ + CoA + Docosahexaenoic acid in the cytosol. rxn11715 (EC 3.1.2.2), no gene assigned.
- H2O + gamma-Linolenoyl-CoA -> 2 H+ + CoA + Gamolenic acid in the cytosol. rxn11716 (EC 3.1.2.2), no gene assigned.
- H2O + 8,11,14-Icosatrienoyl-CoA -> 2 H+ + CoA + 8,11,14-Icosatrienoate in the cytosol. rxn11717 (EC 3.1.2.2), no gene assigned.
- H2O + Arachidonyl-CoA -> 2 H+ + CoA + Arachidonate in the cytosol. rxn11718 (EC 3.1.2.2), no gene assigned.

Genes: NC_010628_1_5003366_5004163, NC_010628_1_7711593_7710751